D-Alanine metabolism in Bacillus amyloliquefaciens subsp. plantarum YAU B9601-Y2
Subsystem of Path2Models BMID000000142655, a genome-scale metabolic model of Bacillus amyloliquefaciens subsp. plantarum YAU B9601-Y2. It holds 4 reactions and 6 genes.
The model assigns no subsystems; reactions are grouped by the KEGG pathway of their KEGG reaction, so a group may be only a fragment of its pathway. Arrows are two-way because the pipeline did not curate directions.

1. D-alanine:D-alanine ligase (ADP-forming) (MNXR614_i), EC 6.3.2.4
   H(+) + D-alanyl-D-alanine + ADP + phosphate <=> 2 D-alanine zwitterion + ATP  (intracellular)
   Genes: BANAU_0420

2. D-Alanine:2-oxoglutarate aminotransferase (MNXR629_i), EC 2.6.1.21
   pyruvate + D-glutamate <=> D-alanine zwitterion + 2-oxoglutarate  (intracellular)
   Genes: BANAU_0894

3. alanine racemase (MNXR626_i), EC 5.1.1.1
   D-alanine zwitterion <=> L-alanine zwitterion  (intracellular)
   Genes: BANAU_0428 or BANAU_2407

4. D-Alanine:poly(ribitol phosphate) ligase (AMP-forming) (MNXR6700_i), EC 6.1.1.13
   H(+) + diphosphate(3-) + AMP + O-D-alanyl-poly(ribitol phosphate) <=> D-alanine zwitterion + poly(ribitol phosphate) + ATP  (intracellular)
   Genes: BANAU_3753 or BANAU_3755